D-Alanine metabolism in Streptococcus agalactiae CJB111
Subsystem of 342617.7 (emmamglass/PATHGENN), a genome-scale metabolic model of Streptococcus agalactiae CJB111. It holds 3 reactions and 5 genes.
The model file names no subsystems; reactions are grouped by the subsystem or pathway that their identifiers have in BiGG, VMH, KEGG or MetaCyc, so a group may be only a fragment of its pathway.
Identifiers like clw:CLAC_02295 are KEGG genes, often of other species, which seem to stand in for this genome's matching genes.

1. ALAR, EC 5.1.1.1
   L-Alanine ⇌ D-Alanine  (cytosol)
   Genes: clw:CLAC_02295 or sag:SAG1684

2. D-Alanine:poly(ribitol phosphate) ligase (AMP-forming), EC 6.1.1.13
   (Ribitol phosphate)n + ATP + D-Alanine ⇌ O-D-Alanyl-poly(ribitol phosphate) + PPi + AMP + H+  (cytosol)
   Genes: sag:SAG1788 or sag:SAG1790

3. ALAALAr, EC 6.3.2.4
   ATP + 2 D-Alanine → ADP + Phosphate + H+ + Ala-Ala  (cytosol)
   Genes: sagm:BSA_8560